ubiquinol-8 biosynthesis (prokaryotic) in Roseibium suaedae
Subsystem of Roseibium_suaedae (AuReMe/HoloInteract), a genome-scale metabolic model of Roseibium suaedae. It holds 6 reactions and 5 genes.

1. bifunctional demethylmenaquinone methyltransferase/2-methoxy-6-polyprenyl-1,4-benzoquinol methylase UbiE
   S-adenosyl-L-methionine + 2-methoxy-6-all trans-octaprenyl-1,4-benzoquinol => H+ + S-adenosyl-L-homocysteine + 6-methoxy-3-methyl-2-all-trans-octaprenyl-1,4-benzoquinol  (cytosol)
   Genes: BUA94_RS00455

2. 4-hydroxybenzoate octaprenyltransferase
   all-trans-octaprenyl diphosphate + 4-Hydroxybenzoate => 4-hydroxy-3-octaprenylbenzoate + diphosphate  (cytosol)
   Genes: BUA94_RS03105

3. UbiD family decarboxylase
   H+ + 4-hydroxy-3-octaprenylbenzoate => 2-octaprenylphenol + CO2  (cytosol)
   Genes: BUA94_RS20010

4. 2-polyprenylphenol 6-hydroxylase
   2-octaprenylphenol + dioxygen + NADPH + H+ => 3-(all-trans-octaprenyl)benzene-1,2-diol + H2O + NADP+  (cytosol)
   Genes: BUA94_RS00460

5. 2-octaprenyl-6-hydroxyphenyl methylase
   S-adenosyl-L-methionine + 3-(all-trans-octaprenyl)benzene-1,2-diol => H+ + 2-methoxy-6-(all-trans-octaprenyl)phenol + S-adenosyl-L-homocysteine  (cytosol)
   Genes: BUA94_RS18890

6. bifunctional 2-polyprenyl-6-hydroxyphenol methylase/3-demethylubiquinol 3-O-methyltransferase UbiG
   S-adenosyl-L-methionine + 3-demethylubiquinol-8 => H+ + ubiquinol-8 + S-adenosyl-L-homocysteine  (cytosol)
   Genes: BUA94_RS18890

Genes: BUA94_RS18890, BUA94_RS00455, BUA94_RS00460, BUA94_RS20010, BUA94_RS03105